No description (dengxiao01/model_contorl): Methionine Metabolism
Organism: Caenorhabditis elegans
4 reactions and 7 genes.
The model file names no subsystems; reactions are grouped by the subsystem or pathway that their identifiers have in BiGG, VMH, KEGG or MetaCyc, so a group may be only a fragment of its pathway.

- (S)-S-adenosyl-L-methionine + diphosphate + phosphate ⇌ ATP + L-methionine + H2O in the generic compartment 1. mnxr188373 (EC 2.5.1.6), encoded by sams-1;C49F5.1 or sams-3;C06E7.1 or sams-4;C06E7.3 or sams-5;tag-32;T13A10.11. Rhea 21080, 21081; KEGG R00177; MetaNetX MNXR188373.
- (6S)-5,6,7,8-tetrahydrofolate + L-methionine ⇌ (6S)-5-methyl-5,6,7,8-tetrahydrofolate + L-homocysteine in the generic compartment 1. mnxr145582 (EC 2.1.1.13), encoded by metr-1;R03D7.1. Rhea 11172, 11173; KEGG R00946; MetaNetX MNXR145582.
- S-adenosyl-L-homocysteine + H2O ⇌ adenosine + L-homocysteine in the generic compartment 1. mnxr190611 (EC 3.3.1.1), encoded by ahcy-1;ahh;dpy-14;K02F2.2. Rhea 21708, 21709; KEGG R00192; MetaNetX MNXR190611.
- 2-oxobutanoate + NH4(+) + L-cysteine ⇌ L,L-cystathionine + H2O in the generic compartment 1. mnxr97012 (EC 4.4.1.1), encoded by cth-2;ZK1127.10. Rhea 14005, 14006; KEGG R01001; MetaNetX MNXR97012.